A KEGG organism pathway
Organism: Sinorhizobium meliloti 2011 (Prokaryotes > Bacteria > Alphaproteobacteria > Sinorhizobium)
Derived from the reference map by orthology, which does not show that the pathway is active here.

[Genes]
SM2011_c01404: Putative aspartate racemase [K01779; EC 5.1.1.13]

The pathway described above: Nonribosomal peptide structures - Sinorhizobium meliloti 2011
KEGG pathway smel01054
Class: Metabolism > Metabolism of terpenoids and polyketides
